One subsystem of OptFlux repository model iJN678, a genome-scale metabolic model of Synechocystis sp. PCC 6803: 6 reactions and 9 genes.

- 2-Oxoglutarate + L-Aspartate <=> L-Glutamate + Oxaloacetate in the cytosplasm. aspartate transaminase (EC 2.6.1.1), encoded by (sll0402) or (sll0480) or (slr0036).
- H+ + NADPH + 3-Phospho-D-glyceroyl phosphate => NADP+ + Phosphate + Glyceraldehyde 3-phosphate in the cytosplasm. glyceraldehyde-3-phosphate dehydrogenase (NAD(P)+) (phosphorylating) (EC 1.2.1.59), encoded by sll1342.
- ATP + D-Ribulose 5-phosphate => ADP + H+ + D-Ribulose 1,5-bisphosphate in the cytosplasm. phosphoribulokinase (EC 2.7.1.19), encoded by sll1525.
- O2 + D-Ribulose 1,5-bisphosphate => 2 H+ + 3-Phospho-D-glycerate + 2-Phosphoglycolate in the cytosplasm. Ribulose-bisphosphate carboxylase (EC 4.1.1.39), encoded by (slr0009) and (slr0012).
- CO2 + H2O + D-Ribulose 1,5-bisphosphate => 2 H+ + 2 3-Phospho-D-glycerate in the cytosplasm. ribulose-bisphosphate carboxylase (EC 4.1.1.39), encoded by (slr0009) and (slr0012).
- H2O + Sedoheptulose 1,7-bisphosphate => Phosphate + Sedoheptulose 7-phosphate in the cytosplasm. sedoheptulose-bisphosphatase (EC 3.1.3.37), encoded by (slr0952) or (slr2094).

Subsystem: Carbon fixation